Pathway: Aminoacyl-tRNA biosynthesis - Bifidobacterium animalis subsp. lactis Bl12
KEGG pathway bani00970
Organism: Bifidobacterium animalis subsp. lactis Bl12 (Prokaryotes > Bacteria > Actinomycetota > Bifidobacterium)
The steps and any description are KEGG's general ones. This genome's genes are matched to them by orthology.
Class: Genetic Information Processing > Translation

## Reactions
L-Asparaginyl-tRNA(Asn) => L-Aspartyl-tRNA(Asn). L-Asparaginyl-tRNA(Asn) + L-Glutamate + Orthophosphate + ADP <=> L-Aspartyl-tRNA(Asn) + L-Glutamine + ATP + H2O (R04212, EC 6.3.5.6). Catalysed by aspartyl-tRNA(Asn)/glutamyl-tRNA(Gln) amidotransferase subunit A: gatA (BL12_07360); aspartyl-tRNA(Asn)/glutamyl-tRNA(Gln) amidotransferase subunit B: gatB (BL12_07355); aspartyl-tRNA(Asn)/glutamyl-tRNA(Gln) amidotransferase subunit C: gatC (BL12_07365).
Glutaminyl-tRNA => L-Glutamyl-tRNA(Gln). Glutaminyl-tRNA + L-Glutamate + Orthophosphate + ADP <=> L-Glutamyl-tRNA(Gln) + L-Glutamine + ATP + H2O (R03905, EC 6.3.5.7). Catalysed by aspartyl-tRNA(Asn)/glutamyl-tRNA(Gln) amidotransferase subunit A: gatA; aspartyl-tRNA(Asn)/glutamyl-tRNA(Gln) amidotransferase subunit B: gatB; aspartyl-tRNA(Asn)/glutamyl-tRNA(Gln) amidotransferase subunit C: gatC.
L-Glutamate => L-Glutamyl-tRNA(Glu). tRNA(Glu) + L-Glutamate + ATP <=> L-Glutamyl-tRNA(Glu) + Diphosphate + AMP (R05578, EC 6.1.1.17). Catalysed by glutamyl-tRNA synthetase: gltX (BL12_01190).

## Other genes on the map
BL12_00080: tRNA-Ala [K14218]
BL12_03740: tRNA-Ala [K14218]
BL12_03745: tRNA-Ala [K14218]
BL12_07710: tRNA-Ala [K14218]
BL12_02955: tRNA-Arg [K14219]
BL12_05350: tRNA-Arg [K14219]
BL12_05355: tRNA-Arg [K14219]
BL12_06615: tRNA-Arg [K14219]
BL12_07120: tRNA-Arg [K14219]
BL12_03810: tRNA-Asn [K14220]
BL12_03820: tRNA-Asn [K14220]
BL12_02460: tRNA-Asp [K14221]
BL12_02465: tRNA-Asp [K14221]
BL12_04175: tRNA-Cys [K14222]
BL12_01200: tRNA-Gln [K14223]
BL12_03715: tRNA-Gln [K14223]
BL12_01195: tRNA-Glu [K14224]
BL12_02330: tRNA-Glu [K14224]
BL12_00525: tRNA-Gly [K14225]
BL12_01605: tRNA-Gly [K14225]
BL12_04145: tRNA-Gly [K14225]
BL12_04180: tRNA-Gly [K14225]
BL12_06425: tRNA-Gly [K14225]
BL12_03085: tRNA-His [K14226]
BL12_00085: tRNA-Ile [K14227]
BL12_00490: tRNA-Leu [K14228]
BL12_01460: tRNA-Leu [K14228]
BL12_04550: tRNA-Leu [K14228]
BL12_04905: tRNA-Leu [K14228]
BL12_05055: tRNA-Leu [K14228]
BL12_00935: tRNA-Lys [K14229]
BL12_07450: tRNA-Lys [K14229]
BL12_01820: tRNA-Met [K14230]
BL12_02560: tRNA-Ile [K14230]
BL12_07205: tRNA-Met [K14230]
BL12_02470: tRNA-Phe [K14231]
BL12_02195: tRNA-Pro [K14232]
BL12_04045: tRNA-Pro [K14232]
BL12_04865: tRNA-Pro [K14232]
BL12_01855: tRNA-Ser [K14233]
BL12_02065: tRNA-Ser [K14233]
BL12_02125: tRNA-Ser [K14233]
BL12_07600: tRNA-Ser [K14233]
BL12_01465: tRNA-Thr [K14234]
BL12_01815: tRNA-Thr [K14234]
BL12_08025: tRNA-Thr [K14234]
BL12_01545: tRNA-Trp [K14235]
BL12_01810: tRNA-Tyr [K14236]
BL12_04165: tRNA-Val [K14237]
BL12_04170: tRNA-Val [K14237]
BL12_06280: tRNA-Val [K14237]
BL12_06420: tRNA-Val [K14237]
